One subsystem of bin19.mdl (vicru93/Community-scale-metabolic-modelling-in-AD), a genome-scale metabolic model of an organism or community that the file does not name: 10 reactions and 9 genes.
The model file names no subsystems; reactions are grouped by the subsystem or pathway that their identifiers have in BiGG, VMH, KEGG or MetaCyc, so a group may be only a fragment of its pathway.

1. 2,3-Dihydroxy-3-methylbutanoate hydro-lyase, EC 4.2.1.9
   2,3-Dihydroxy-isovalerate -> H2O + 3-Methyl-2-oxobutanoate  (cytosol)
   Genes: bin19.fa_assembly.RAST.CDS.1065 and bin19.fa_assembly.RAST.CDS.1065_mRNA

2. ATP:dephospho-CoA 3'-phosphotransferase, EC 2.7.1.24
   ATP + Dephospho-CoA -> ADP + CoA + H+  (cytosol)
   Genes: bin19.fa_assembly.RAST.CDS.504_mRNA and bin19.fa_assembly.RAST.CDS.504

3. CoA:apo-[acyl-carrier-protein] pantetheinephosphotransferase, EC 2.7.8.7, 2.7.8.-
   CoA + apo-ACP <-> Adenosine 3-5-bisphosphate + ACP  (cytosol)
   Genes: bin19.fa_assembly.RAST.CDS.341_mRNA and bin19.fa_assembly.RAST.CDS.341

4. ATP:pantothenate 4'-phosphotransferase, EC 2.7.1.33
   ATP + PAN -> ADP + H+ + 4-phosphopantothenate  (cytosol)
   Genes: bin19.fa_assembly.RAST.CDS.791_mRNA and bin19.fa_assembly.RAST.CDS.791

5. (R)-4'-Phosphopantothenate:L-cysteine ligase, EC 6.3.2.5
   CTP + L-Cysteine + 4-phosphopantothenate -> PPi + CMP + 2 H+ + (R)-4'-Phosphopantothenoyl-L-cysteine  (cytosol)
   Genes: bin19.fa_assembly.RAST.CDS.1365

6. N-[(R)-4'-Phosphopantothenoyl]-L-cysteine carboxy-lyase, EC 4.1.1.36
   H+ + (R)-4'-Phosphopantothenoyl-L-cysteine -> CO2 + Phosphopantetheine  (cytosol)
   Genes: bin19.fa_assembly.RAST.CDS.1365

7. (R)-4'-Phosphopantothenate:L-cysteine ligase, EC 6.3.2.51, 6.3.2.5
   ATP + L-Cysteine + 4-phosphopantothenate -> PPi + AMP + 2 H+ + (R)-4'-Phosphopantothenoyl-L-cysteine  (cytosol)
   Genes: bin19.fa_assembly.RAST.CDS.1365

8. ATP:pantothenate 4'-phosphotransferase, EC 2.7.1.33
   ATP + N-Pantothenoylcysteine -> ADP + H+ + (R)-4'-Phosphopantothenoyl-L-cysteine  (cytosol)
   Genes: bin19.fa_assembly.RAST.CDS.791_mRNA and bin19.fa_assembly.RAST.CDS.791

9. ATP:pantothenate 4'-phosphotransferase, EC 2.7.1.33, 2.7.1.34
   ATP + Pantetheine -> ADP + H+ + Phosphopantetheine  (cytosol)
   Genes: bin19.fa_assembly.RAST.CDS.791_mRNA and bin19.fa_assembly.RAST.CDS.791

10. pyruvate:pyruvate acetaldehydetransferase (decarboxylating), EC 2.2.1.6
   2 Pyruvate + H+ -> ALCTT + CO2  (cytosol)

Genes: bin19.fa_assembly.RAST.CDS.1365, bin19.fa_assembly.RAST.CDS.1065, bin19.fa_assembly.RAST.CDS.1065_mRNA, bin19.fa_assembly.RAST.CDS.504_mRNA, bin19.fa_assembly.RAST.CDS.504, bin19.fa_assembly.RAST.CDS.341_mRNA, bin19.fa_assembly.RAST.CDS.341, bin19.fa_assembly.RAST.CDS.791_mRNA, bin19.fa_assembly.RAST.CDS.791

Subsystem: Pantothenate and CoA biosynthesis